Metabolic pathways - Mycobacterium sp. JS623 (part 1 of 10)
KEGG pathway msa01100
Organism: Mycobacterium sp. JS623 (Prokaryotes > Bacteria > Actinomycetota > Mycobacterium)
The steps and any description are KEGG's general ones. This genome's genes are matched to them by orthology.
Class: Pathway map

Fatty acid biosynthesis, elongation (module M00083, complete in this genome):
(1) Acetyl-[acyl-carrier protein] + Malonyl-[acyl-carrier protein] <=> Acetoacetyl-[acp]. Acetyl-[acyl-carrier protein] + Malonyl-[acyl-carrier protein] <=> Acetoacetyl-[acp] + CO2 + Acyl-carrier protein (R04355, EC 2.3.1.-). Catalysed by fatty acid synthase, bacteria type: Mycsm_04419.
(2) Acetoacetyl-[acp] <=> (3R)-3-Hydroxybutanoyl-[acyl-carrier protein]. (3R)-3-Hydroxybutanoyl-[acyl-carrier protein] + NADP+ <=> Acetoacetyl-[acp] + NADPH + H+ (R04533, EC 1.1.1.100, 2.3.1.-). Catalysed by 3-oxoacyl-[acyl-carrier protein] reductase: Mycsm_00197, Mycsm_00780, Mycsm_00816, Mycsm_01601, Mycsm_02092, Mycsm_02109, Mycsm_04010, Mycsm_04166, Mycsm_04531, Mycsm_04552, Mycsm_04648, Mycsm_05052, Mycsm_05104, Mycsm_05822, Mycsm_06301; fatty acid synthase, bacteria type: Mycsm_04419.
(3) (3R)-3-Hydroxybutanoyl-[acyl-carrier protein] <=> But-2-enoyl-[acyl-carrier protein]. (3R)-3-Hydroxybutanoyl-[acyl-carrier protein] <=> But-2-enoyl-[acyl-carrier protein] + H2O (R04428, EC 2.3.1.-). Catalysed by fatty acid synthase, bacteria type: Mycsm_04419.
(4) But-2-enoyl-[acyl-carrier protein] <=> Butyryl-[acp]. Butyryl-[acp] + NAD+ <=> But-2-enoyl-[acyl-carrier protein] + NADH + H+ (R04429, EC 2.3.1.-). Catalysed by fatty acid synthase, bacteria type: Mycsm_04419.
(5) Butyryl-[acp] + Malonyl-[acyl-carrier protein] <=> 3-Oxohexanoyl-[acp]. Butyryl-[acp] + Malonyl-[acyl-carrier protein] <=> 3-Oxohexanoyl-[acp] + CO2 + Acyl-carrier protein (R04952, EC 2.3.1.-). Catalysed by fatty acid synthase, bacteria type: Mycsm_04419.
(6) 3-Oxohexanoyl-[acp] <=> (3R)-3-Hydroxyhexanoyl-[acyl-carrier protein]. (3R)-3-Hydroxyhexanoyl-[acyl-carrier protein] + NADP+ <=> 3-Oxohexanoyl-[acp] + NADPH + H+ (R04953, EC 1.1.1.100, 2.3.1.-). Catalysed by 3-oxoacyl-[acyl-carrier protein] reductase: Mycsm_00197, Mycsm_00780, Mycsm_00816, Mycsm_01601, Mycsm_02092, Mycsm_02109, Mycsm_04010, Mycsm_04166, Mycsm_04531, Mycsm_04552, Mycsm_04648, Mycsm_05052, Mycsm_05104, Mycsm_05822, Mycsm_06301; fatty acid synthase, bacteria type: Mycsm_04419.
(7) (3R)-3-Hydroxyhexanoyl-[acyl-carrier protein] <=> trans-Hex-2-enoyl-[acp]. (3R)-3-Hydroxyhexanoyl-[acyl-carrier protein] <=> trans-Hex-2-enoyl-[acp] + H2O (R04954, EC 2.3.1.-). Catalysed by fatty acid synthase, bacteria type: Mycsm_04419.
(8) trans-Hex-2-enoyl-[acp] <=> Hexanoyl-[acp]. Hexanoyl-[acp] + NAD+ <=> trans-Hex-2-enoyl-[acp] + NADH + H+ (R04955, EC 2.3.1.-). Catalysed by fatty acid synthase, bacteria type: Mycsm_04419.
(9) Hexanoyl-[acp] + Malonyl-[acyl-carrier protein] <=> 3-Oxooctanoyl-[acp]. Hexanoyl-[acp] + Malonyl-[acyl-carrier protein] <=> 3-Oxooctanoyl-[acp] + CO2 + Acyl-carrier protein (R04957, EC 2.3.1.-). Catalysed by fatty acid synthase, bacteria type: Mycsm_04419.
(10) 3-Oxooctanoyl-[acp] <=> (3R)-3-Hydroxyoctanoyl-[acyl-carrier protein]. (3R)-3-Hydroxyoctanoyl-[acyl-carrier protein] + NADP+ <=> 3-Oxooctanoyl-[acp] + NADPH + H+ (R04536, EC 1.1.1.100, 2.3.1.-). Catalysed by 3-oxoacyl-[acyl-carrier protein] reductase: Mycsm_00197, Mycsm_00780, Mycsm_00816, Mycsm_01601, Mycsm_02092, Mycsm_02109, Mycsm_04010, Mycsm_04166, Mycsm_04531, Mycsm_04552, Mycsm_04648, Mycsm_05052, Mycsm_05104, Mycsm_05822, Mycsm_06301; fatty acid synthase, bacteria type: Mycsm_04419.
(11) (3R)-3-Hydroxyoctanoyl-[acyl-carrier protein] <=> trans-Oct-2-enoyl-[acp]. (3R)-3-Hydroxyoctanoyl-[acyl-carrier protein] <=> trans-Oct-2-enoyl-[acp] + H2O (R04537, EC 2.3.1.-). Catalysed by fatty acid synthase, bacteria type: Mycsm_04419.
(12) trans-Oct-2-enoyl-[acp] <=> Octanoyl-[acp]. Octanoyl-[acp] + NAD+ <=> trans-Oct-2-enoyl-[acp] + NADH + H+ (R04958, EC 2.3.1.-). Catalysed by fatty acid synthase, bacteria type: Mycsm_04419.
(13) Octanoyl-[acp] + Malonyl-[acyl-carrier protein] <=> 3-Oxodecanoyl-[acp]. Octanoyl-[acp] + Malonyl-[acyl-carrier protein] <=> 3-Oxodecanoyl-[acp] + CO2 + Acyl-carrier protein (R04960, EC 2.3.1.-). Catalysed by fatty acid synthase, bacteria type: Mycsm_04419.
(14) 3-Oxodecanoyl-[acp] <=> (3R)-3-Hydroxydecanoyl-[acyl-carrier protein]. (3R)-3-Hydroxydecanoyl-[acyl-carrier protein] + NADP+ <=> 3-Oxodecanoyl-[acp] + NADPH (R04534, EC 1.1.1.100, 2.3.1.-). Catalysed by 3-oxoacyl-[acyl-carrier protein] reductase: Mycsm_00197, Mycsm_00780, Mycsm_00816, Mycsm_01601, Mycsm_02092, Mycsm_02109, Mycsm_04010, Mycsm_04166, Mycsm_04531, Mycsm_04552, Mycsm_04648, Mycsm_05052, Mycsm_05104, Mycsm_05822, Mycsm_06301; fatty acid synthase, bacteria type: Mycsm_04419.
(15) (3R)-3-Hydroxydecanoyl-[acyl-carrier protein] <=> trans-Dec-2-enoyl-[acp]. (3R)-3-Hydroxydecanoyl-[acyl-carrier protein] <=> trans-Dec-2-enoyl-[acp] + H2O (R04535, EC 2.3.1.-). Catalysed by fatty acid synthase, bacteria type: Mycsm_04419.
(16) trans-Dec-2-enoyl-[acp] <=> Decanoyl-[acp]. Decanoyl-[acp] + NAD+ <=> trans-Dec-2-enoyl-[acp] + NADH + H+ (R04961, EC 2.3.1.-). Catalysed by fatty acid synthase, bacteria type: Mycsm_04419.
(17) Decanoyl-[acp] + Malonyl-[acyl-carrier protein] <=> 3-Oxododecanoyl-[acp]. Decanoyl-[acp] + Malonyl-[acyl-carrier protein] <=> 3-Oxododecanoyl-[acp] + CO2 + Acyl-carrier protein (R04963, EC 2.3.1.-). Catalysed by fatty acid synthase, bacteria type: Mycsm_04419.
(18) 3-Oxododecanoyl-[acp] <=> (3R)-3-Hydroxydodecanoyl-[acyl-carrier protein]. (3R)-3-Hydroxydodecanoyl-[acyl-carrier protein] + NADP+ <=> 3-Oxododecanoyl-[acp] + NADPH + H+ (R04964, EC 1.1.1.100, 2.3.1.-). Catalysed by 3-oxoacyl-[acyl-carrier protein] reductase: Mycsm_00197, Mycsm_00780, Mycsm_00816, Mycsm_01601, Mycsm_02092, Mycsm_02109, Mycsm_04010, Mycsm_04166, Mycsm_04531, Mycsm_04552, Mycsm_04648, Mycsm_05052, Mycsm_05104, Mycsm_05822, Mycsm_06301; fatty acid synthase, bacteria type: Mycsm_04419.
(19) (3R)-3-Hydroxydodecanoyl-[acyl-carrier protein] <=> trans-Dodec-2-enoyl-[acp]. (3R)-3-Hydroxydodecanoyl-[acyl-carrier protein] <=> trans-Dodec-2-enoyl-[acp] + H2O (R04965, EC 2.3.1.-). Catalysed by fatty acid synthase, bacteria type: Mycsm_04419.
(20) trans-Dodec-2-enoyl-[acp] <=> Dodecanoyl-[acyl-carrier protein]. Dodecanoyl-[acyl-carrier protein] + NAD+ <=> trans-Dodec-2-enoyl-[acp] + NADH + H+ (R04724, EC 2.3.1.-). Catalysed by fatty acid synthase, bacteria type: Mycsm_04419.
(21) Dodecanoyl-[acyl-carrier protein] + Malonyl-[acyl-carrier protein] <=> 3-Oxotetradecanoyl-[acp]. Dodecanoyl-[acyl-carrier protein] + Malonyl-[acyl-carrier protein] <=> 3-Oxotetradecanoyl-[acp] + CO2 + Acyl-carrier protein (R04726, EC 2.3.1.-). Catalysed by fatty acid synthase, bacteria type: Mycsm_04419.
(22) 3-Oxotetradecanoyl-[acp] <=> (3R)-3-Hydroxytetradecanoyl-[acyl-carrier protein]. (3R)-3-Hydroxytetradecanoyl-[acyl-carrier protein] + NADP+ <=> 3-Oxotetradecanoyl-[acp] + NADPH + H+ (R04566, EC 1.1.1.100, 2.3.1.-). Catalysed by 3-oxoacyl-[acyl-carrier protein] reductase: Mycsm_00197, Mycsm_00780, Mycsm_00816, Mycsm_01601, Mycsm_02092, Mycsm_02109, Mycsm_04010, Mycsm_04166, Mycsm_04531, Mycsm_04552, Mycsm_04648, Mycsm_05052, Mycsm_05104, Mycsm_05822, Mycsm_06301; fatty acid synthase, bacteria type: Mycsm_04419.
(23) (3R)-3-Hydroxytetradecanoyl-[acyl-carrier protein] <=> trans-Tetradec-2-enoyl-[acp]. (3R)-3-Hydroxytetradecanoyl-[acyl-carrier protein] <=> trans-Tetradec-2-enoyl-[acp] + H2O (R04568, EC 2.3.1.-). Catalysed by fatty acid synthase, bacteria type: Mycsm_04419.
(24) trans-Tetradec-2-enoyl-[acp] <=> Tetradecanoyl-[acp]. Tetradecanoyl-[acp] + NAD+ <=> trans-Tetradec-2-enoyl-[acp] + NADH + H+ (R04966, EC 2.3.1.-). Catalysed by fatty acid synthase, bacteria type: Mycsm_04419.
(25) Tetradecanoyl-[acp] + Malonyl-[acyl-carrier protein] <=> 3-Oxohexadecanoyl-[acp]. Tetradecanoyl-[acp] + Malonyl-[acyl-carrier protein] <=> 3-Oxohexadecanoyl-[acp] + CO2 + Acyl-carrier protein (R04968, EC 2.3.1.-). Catalysed by fatty acid synthase, bacteria type: Mycsm_04419.
(26) 3-Oxohexadecanoyl-[acp] <=> (3R)-3-Hydroxypalmitoyl-[acyl-carrier protein]. (3R)-3-Hydroxypalmitoyl-[acyl-carrier protein] + NADP+ <=> 3-Oxohexadecanoyl-[acp] + NADPH + H+ (R04543, EC 1.1.1.100, 2.3.1.-). Catalysed by 3-oxoacyl-[acyl-carrier protein] reductase: Mycsm_00197, Mycsm_00780, Mycsm_00816, Mycsm_01601, Mycsm_02092, Mycsm_02109, Mycsm_04010, Mycsm_04166, Mycsm_04531, Mycsm_04552, Mycsm_04648, Mycsm_05052, Mycsm_05104, Mycsm_05822, Mycsm_06301; fatty acid synthase, bacteria type: Mycsm_04419.
(27) (3R)-3-Hydroxypalmitoyl-[acyl-carrier protein] <=> trans-Hexadec-2-enoyl-[acp]. (3R)-3-Hydroxypalmitoyl-[acyl-carrier protein] <=> trans-Hexadec-2-enoyl-[acp] + H2O (R04544, EC 2.3.1.-). Catalysed by fatty acid synthase, bacteria type: Mycsm_04419.
(28) trans-Hexadec-2-enoyl-[acp] <=> Hexadecanoyl-[acp]. Hexadecanoyl-[acp] + NAD+ <=> trans-Hexadec-2-enoyl-[acp] + NADH + H+ (R04969, EC 2.3.1.-). Catalysed by fatty acid synthase, bacteria type: Mycsm_04419.

beta-Oxidation (module M00087, complete in this genome):
(1) Palmitoyl-CoA <=> trans-Hexadec-2-enoyl-CoA. Palmitoyl-CoA + FAD <=> trans-Hexadec-2-enoyl-CoA + FADH2 (R01279, EC 1.3.3.6, 1.3.8.7, 1.3.8.8). Catalysed by acyl-CoA oxidase: Mycsm_04065; acyl-CoA dehydrogenase: Mycsm_00059, Mycsm_00166, Mycsm_00261, Mycsm_00438, Mycsm_01554, Mycsm_01565, Mycsm_01958, Mycsm_04007, Mycsm_04168, Mycsm_04516, Mycsm_04527, Mycsm_04532, Mycsm_04647, Mycsm_04958, Mycsm_05267, Mycsm_06282; long-chain-acyl-CoA dehydrogenase: Mycsm_01673, Mycsm_02574, Mycsm_04988.
(2) trans-Hexadec-2-enoyl-CoA <=> (S)-3-Hydroxyhexadecanoyl-CoA. (S)-3-Hydroxyhexadecanoyl-CoA <=> trans-Hexadec-2-enoyl-CoA + H2O (R04738, EC 4.2.1.17). Catalysed by enoyl-CoA hydratase: Mycsm_02194, Mycsm_02894, Mycsm_04385, Mycsm_05094; 3-hydroxyacyl-CoA dehydrogenase / enoyl-CoA hydratase / 3-hydroxybutyryl-CoA epimerase: Mycsm_05491.
(3) (S)-3-Hydroxyhexadecanoyl-CoA <=> 3-Oxopalmitoyl-CoA. (S)-3-Hydroxyhexadecanoyl-CoA + NAD+ <=> 3-Oxopalmitoyl-CoA + NADH + H+ (R04737, EC 1.1.1.35). Catalysed by 3-hydroxyacyl-CoA dehydrogenase / enoyl-CoA hydratase / 3-hydroxybutyryl-CoA epimerase: Mycsm_05491.
(4) 3-Oxopalmitoyl-CoA <=> Tetradecanoyl-CoA + Acetyl-CoA. Tetradecanoyl-CoA + Acetyl-CoA <=> CoA + 3-Oxopalmitoyl-CoA (R03991, EC 2.3.1.16). Catalysed by acetyl-CoA acyltransferase: Mycsm_01956, Mycsm_02106, Mycsm_02765, Mycsm_04528, Mycsm_04579, Mycsm_04649, Mycsm_04990, Mycsm_05108.
(5) Tetradecanoyl-CoA <=> trans-Tetradec-2-enoyl-CoA. Tetradecanoyl-CoA + FAD <=> trans-Tetradec-2-enoyl-CoA + FADH2 (R03990, EC 1.3.3.6, 1.3.8.7, 1.3.8.8). Catalysed by acyl-CoA oxidase: Mycsm_04065; acyl-CoA dehydrogenase: Mycsm_00059, Mycsm_00166, Mycsm_00261, Mycsm_00438, Mycsm_01554, Mycsm_01565, Mycsm_01958, Mycsm_04007, Mycsm_04168, Mycsm_04516, Mycsm_04527, Mycsm_04532, Mycsm_04647, Mycsm_04958, Mycsm_05267, Mycsm_06282; long-chain-acyl-CoA dehydrogenase: Mycsm_01673, Mycsm_02574, Mycsm_04988.
(6) trans-Tetradec-2-enoyl-CoA <=> (S)-3-Hydroxytetradecanoyl-CoA. (S)-3-Hydroxytetradecanoyl-CoA <=> trans-Tetradec-2-enoyl-CoA + H2O (R04740, EC 4.2.1.17). Catalysed by enoyl-CoA hydratase: Mycsm_02194, Mycsm_02894, Mycsm_04385, Mycsm_05094; 3-hydroxyacyl-CoA dehydrogenase / enoyl-CoA hydratase / 3-hydroxybutyryl-CoA epimerase: Mycsm_05491.
(7) (S)-3-Hydroxytetradecanoyl-CoA <=> 3-Oxotetradecanoyl-CoA. (S)-3-Hydroxytetradecanoyl-CoA + NAD+ <=> 3-Oxotetradecanoyl-CoA + NADH (R04739, EC 1.1.1.35). Catalysed by 3-hydroxyacyl-CoA dehydrogenase / enoyl-CoA hydratase / 3-hydroxybutyryl-CoA epimerase: Mycsm_05491.
(8) 3-Oxotetradecanoyl-CoA <=> Lauroyl-CoA + Acetyl-CoA. Lauroyl-CoA + Acetyl-CoA <=> CoA + 3-Oxotetradecanoyl-CoA (R03858, EC 2.3.1.16). Catalysed by acetyl-CoA acyltransferase: Mycsm_01956, Mycsm_02106, Mycsm_02765, Mycsm_04528, Mycsm_04579, Mycsm_04649, Mycsm_04990, Mycsm_05108.
(9) Lauroyl-CoA <=> 2-trans-Dodecenoyl-CoA. Lauroyl-CoA + FAD <=> 2-trans-Dodecenoyl-CoA + FADH2 (R03857, EC 1.3.3.6, 1.3.8.7, 1.3.8.8). Catalysed by acyl-CoA oxidase: Mycsm_04065; acyl-CoA dehydrogenase: Mycsm_00059, Mycsm_00166, Mycsm_00261, Mycsm_00438, Mycsm_01554, Mycsm_01565, Mycsm_01958, Mycsm_04007, Mycsm_04168, Mycsm_04516, Mycsm_04527, Mycsm_04532, Mycsm_04647, Mycsm_04958, Mycsm_05267, Mycsm_06282; long-chain-acyl-CoA dehydrogenase: Mycsm_01673, Mycsm_02574, Mycsm_04988.
(10) 2-trans-Dodecenoyl-CoA <=> (S)-3-Hydroxydodecanoyl-CoA. (S)-3-Hydroxydodecanoyl-CoA <=> 2-trans-Dodecenoyl-CoA + H2O (R04170, EC 4.2.1.17). Catalysed by enoyl-CoA hydratase: Mycsm_02194, Mycsm_02894, Mycsm_04385, Mycsm_05094; 3-hydroxyacyl-CoA dehydrogenase / enoyl-CoA hydratase / 3-hydroxybutyryl-CoA epimerase: Mycsm_05491.
(11) (S)-3-Hydroxydodecanoyl-CoA <=> 3-Oxododecanoyl-CoA. (S)-3-Hydroxydodecanoyl-CoA + NAD+ <=> 3-Oxododecanoyl-CoA + NADH + H+ (R04741, EC 1.1.1.35). Catalysed by 3-hydroxyacyl-CoA dehydrogenase / enoyl-CoA hydratase / 3-hydroxybutyryl-CoA epimerase: Mycsm_05491.
(12) 3-Oxododecanoyl-CoA <=> Decanoyl-CoA + Acetyl-CoA. Decanoyl-CoA + Acetyl-CoA <=> CoA + 3-Oxododecanoyl-CoA (R04742, EC 2.3.1.16). Catalysed by acetyl-CoA acyltransferase: Mycsm_01956, Mycsm_02106, Mycsm_02765, Mycsm_04528, Mycsm_04579, Mycsm_04649, Mycsm_04990, Mycsm_05108.
(13) Decanoyl-CoA <=> trans-Dec-2-enoyl-CoA. Decanoyl-CoA + FAD <=> trans-Dec-2-enoyl-CoA + FADH2 (R04754, EC 1.3.3.6, 1.3.8.7, 1.3.8.8). Catalysed by acyl-CoA oxidase: Mycsm_04065; acyl-CoA dehydrogenase: Mycsm_00059, Mycsm_00166, Mycsm_00261, Mycsm_00438, Mycsm_01554, Mycsm_01565, Mycsm_01958, Mycsm_04007, Mycsm_04168, Mycsm_04516, Mycsm_04527, Mycsm_04532, Mycsm_04647, Mycsm_04958, Mycsm_05267, Mycsm_06282; long-chain-acyl-CoA dehydrogenase: Mycsm_01673, Mycsm_02574, Mycsm_04988.
(14) trans-Dec-2-enoyl-CoA <=> (S)-Hydroxydecanoyl-CoA. (S)-Hydroxydecanoyl-CoA <=> trans-Dec-2-enoyl-CoA + H2O (R04744, EC 4.2.1.17). Catalysed by enoyl-CoA hydratase: Mycsm_02194, Mycsm_02894, Mycsm_04385, Mycsm_05094; 3-hydroxyacyl-CoA dehydrogenase / enoyl-CoA hydratase / 3-hydroxybutyryl-CoA epimerase: Mycsm_05491.
(15) (S)-Hydroxydecanoyl-CoA <=> 3-Oxodecanoyl-CoA. Reaction R04743. No gene is listed for this step.
(16) 3-Oxodecanoyl-CoA <=> Octanoyl-CoA + Acetyl-CoA. Octanoyl-CoA + Acetyl-CoA <=> CoA + 3-Oxodecanoyl-CoA (R03778, EC 2.3.1.16). Catalysed by acetyl-CoA acyltransferase: Mycsm_01956, Mycsm_02106, Mycsm_02765, Mycsm_04528, Mycsm_04579, Mycsm_04649, Mycsm_04990, Mycsm_05108.
(17) Octanoyl-CoA <=> trans-Oct-2-enoyl-CoA. Octanoyl-CoA + FAD <=> trans-Oct-2-enoyl-CoA + FADH2 (R03777, EC 1.3.3.6, 1.3.8.7, 1.3.8.8). Catalysed by acyl-CoA oxidase: Mycsm_04065; acyl-CoA dehydrogenase: Mycsm_00059, Mycsm_00166, Mycsm_00261, Mycsm_00438, Mycsm_01554, Mycsm_01565, Mycsm_01958, Mycsm_04007, Mycsm_04168, Mycsm_04516, Mycsm_04527, Mycsm_04532, Mycsm_04647, Mycsm_04958, Mycsm_05267, Mycsm_06282; long-chain-acyl-CoA dehydrogenase: Mycsm_01673, Mycsm_02574, Mycsm_04988.
(18) trans-Oct-2-enoyl-CoA <=> (S)-3-Hydroxyoctanoyl-CoA. (S)-3-Hydroxyoctanoyl-CoA <=> trans-Oct-2-enoyl-CoA + H2O (R04746, EC 4.2.1.17). Catalysed by enoyl-CoA hydratase: Mycsm_02194, Mycsm_02894, Mycsm_04385, Mycsm_05094; 3-hydroxyacyl-CoA dehydrogenase / enoyl-CoA hydratase / 3-hydroxybutyryl-CoA epimerase: Mycsm_05491.
(19) (S)-3-Hydroxyoctanoyl-CoA <=> 3-Oxooctanoyl-CoA. (S)-3-Hydroxyoctanoyl-CoA + NAD+ <=> 3-Oxooctanoyl-CoA + NADH + H+ (R04745, EC 1.1.1.35). Catalysed by 3-hydroxyacyl-CoA dehydrogenase / enoyl-CoA hydratase / 3-hydroxybutyryl-CoA epimerase: Mycsm_05491.
(20) 3-Oxooctanoyl-CoA <=> Hexanoyl-CoA + Acetyl-CoA. Hexanoyl-CoA + Acetyl-CoA <=> CoA + 3-Oxooctanoyl-CoA (R04747, EC 2.3.1.16). Catalysed by acetyl-CoA acyltransferase: Mycsm_01956, Mycsm_02106, Mycsm_02765, Mycsm_04528, Mycsm_04579, Mycsm_04649, Mycsm_04990, Mycsm_05108.
(21) Hexanoyl-CoA <=> trans-Hex-2-enoyl-CoA. Hexanoyl-CoA + FAD <=> trans-Hex-2-enoyl-CoA + FADH2 (R04751, EC 1.3.3.6, 1.3.8.7, 1.3.8.8). Catalysed by acyl-CoA oxidase: Mycsm_04065; acyl-CoA dehydrogenase: Mycsm_00059, Mycsm_00166, Mycsm_00261, Mycsm_00438, Mycsm_01554, Mycsm_01565, Mycsm_01958, Mycsm_04007, Mycsm_04168, Mycsm_04516, Mycsm_04527, Mycsm_04532, Mycsm_04647, Mycsm_04958, Mycsm_05267, Mycsm_06282; long-chain-acyl-CoA dehydrogenase: Mycsm_01673, Mycsm_02574, Mycsm_04988.
(22) trans-Hex-2-enoyl-CoA <=> (S)-Hydroxyhexanoyl-CoA. (S)-Hydroxyhexanoyl-CoA <=> trans-Hex-2-enoyl-CoA + H2O (R04749, EC 4.2.1.17). Catalysed by enoyl-CoA hydratase: Mycsm_02194, Mycsm_02894, Mycsm_04385, Mycsm_05094; 3-hydroxyacyl-CoA dehydrogenase / enoyl-CoA hydratase / 3-hydroxybutyryl-CoA epimerase: Mycsm_05491.
(23) (S)-Hydroxyhexanoyl-CoA <=> 3-Oxohexanoyl-CoA. (S)-Hydroxyhexanoyl-CoA + NAD+ <=> 3-Oxohexanoyl-CoA + NADH + H+ (R04748, EC 1.1.1.35). Catalysed by 3-hydroxyacyl-CoA dehydrogenase / enoyl-CoA hydratase / 3-hydroxybutyryl-CoA epimerase: Mycsm_05491.
(24) 3-Oxohexanoyl-CoA <=> Butanoyl-CoA + Acetyl-CoA. Acetyl-CoA + Butanoyl-CoA <=> CoA + 3-Oxohexanoyl-CoA (R01177, EC 2.3.1.16, 2.3.1.9). Catalysed by acetyl-CoA C-acetyltransferase: Mycsm_00198, Mycsm_02093, Mycsm_03299, Mycsm_04462, Mycsm_04632, Mycsm_05090, Mycsm_05286, Mycsm_05358, Mycsm_05492, Mycsm_05756, Mycsm_05808, Mycsm_05820, Mycsm_06602, Mycsm_06644; acetyl-CoA acyltransferase: Mycsm_01956, Mycsm_02106, Mycsm_02765, Mycsm_04528, Mycsm_04579, Mycsm_04649, Mycsm_04990, Mycsm_05108.
(25) Butanoyl-CoA <=> Crotonoyl-CoA. Butanoyl-CoA + FAD <=> FADH2 + Crotonoyl-CoA (R01175, EC 1.3.3.6, 1.3.8.7). Catalysed by acyl-CoA oxidase: Mycsm_04065; acyl-CoA dehydrogenase: Mycsm_00059, Mycsm_00166, Mycsm_00261, Mycsm_00438, Mycsm_01554, Mycsm_01565, Mycsm_01958, Mycsm_04007, Mycsm_04168, Mycsm_04516, Mycsm_04527, Mycsm_04532, Mycsm_04647, Mycsm_04958, Mycsm_05267, Mycsm_06282.
(26) Crotonoyl-CoA <=> (S)-3-Hydroxybutanoyl-CoA. (S)-3-Hydroxybutanoyl-CoA <=> Crotonoyl-CoA + H2O (R03026, EC 4.2.1.150, 4.2.1.17). Catalysed by enoyl-CoA hydratase: Mycsm_02194, Mycsm_02894, Mycsm_04385, Mycsm_05094; short-chain-enoyl-CoA hydratase: Mycsm_04684; 3-hydroxyacyl-CoA dehydrogenase / enoyl-CoA hydratase / 3-hydroxybutyryl-CoA epimerase: Mycsm_05491.
(27) (S)-3-Hydroxybutanoyl-CoA <=> Acetoacetyl-CoA. (S)-3-Hydroxybutanoyl-CoA + NAD+ <=> Acetoacetyl-CoA + NADH + H+ (R01975, EC 1.1.1.35). Catalysed by 3-hydroxyacyl-CoA dehydrogenase / enoyl-CoA hydratase / 3-hydroxybutyryl-CoA epimerase: Mycsm_05491.
(28) Acetoacetyl-CoA <=> Acetyl-CoA. 2 Acetyl-CoA <=> CoA + Acetoacetyl-CoA (R00238, EC 2.3.1.16, 2.3.1.9). Catalysed by acetyl-CoA C-acetyltransferase: Mycsm_00198, Mycsm_02093, Mycsm_03299, Mycsm_04462, Mycsm_04632, Mycsm_05090, Mycsm_05286, Mycsm_05358, Mycsm_05492, Mycsm_05756, Mycsm_05808, Mycsm_05820, Mycsm_06602, Mycsm_06644; acetyl-CoA acyltransferase: Mycsm_01956, Mycsm_02106, Mycsm_02765, Mycsm_04528, Mycsm_04579, Mycsm_04649, Mycsm_04990, Mycsm_05108.

Citrate cycle (TCA cycle, Krebs cycle) (module M00009, complete in this genome):
(1) Acetyl-CoA + Oxaloacetate <=> Citrate. Citrate + CoA <=> Acetyl-CoA + H2O + Oxaloacetate (R00351, EC 2.3.3.1). Catalysed by citrate synthase: Mycsm_05438, Mycsm_05442.
(2) Citrate <=> Isocitrate. Citrate <=> cis-Aconitate + H2O (R01325, EC 4.2.1.3). Catalysed by aconitate hydratase: Mycsm_02898. Then: Isocitrate <=> cis-Aconitate + H2O (R01900, EC 4.2.1.3). Catalysed by aconitate hydratase: Mycsm_02898. Alternatively: Citrate <=> Isocitrate (R01324, EC 4.2.1.3). Catalysed by aconitate hydratase: Mycsm_02898.
(3) Isocitrate <=> 2-Oxoglutarate. Isocitrate + NADP+ <=> Oxalosuccinate + NADPH + H+ (R01899, EC 1.1.1.42). Catalysed by isocitrate dehydrogenase: Mycsm_01187. Then: Oxalosuccinate <=> 2-Oxoglutarate + CO2 (R00268, EC 1.1.1.42). Catalysed by isocitrate dehydrogenase: Mycsm_01187. Alternatively: Isocitrate + NADP+ <=> 2-Oxoglutarate + CO2 + NADPH + H+ (R00267, EC 1.1.1.42). Catalysed by isocitrate dehydrogenase: Mycsm_01187.
(4) 2-Oxoglutarate + Enzyme N6-(lipoyl)lysine => [Dihydrolipoyllysine-residue succinyltransferase] S-succinyldihydrolipoyllysine. 2-Oxoglutarate + Thiamin diphosphate <=> 3-Carboxy-1-hydroxypropyl-ThPP + CO2 (R00621, EC 1.2.4.2). Catalysed by multifunctional 2-oxoglutarate metabolism enzyme: Mycsm_04837. Then: 3-Carboxy-1-hydroxypropyl-ThPP + Enzyme N6-(lipoyl)lysine <=> [Dihydrolipoyllysine-residue succinyltransferase] S-succinyldihydrolipoyllysine + Thiamin diphosphate (R03316, EC 1.2.4.2). Catalysed by multifunctional 2-oxoglutarate metabolism enzyme: Mycsm_04837. Alternatively: 2-Oxoglutarate + Enzyme N6-(lipoyl)lysine <=> [Dihydrolipoyllysine-residue succinyltransferase] S-succinyldihydrolipoyllysine + CO2 (R01700, EC 1.2.4.2). Catalysed by multifunctional 2-oxoglutarate metabolism enzyme: Mycsm_04837.
(5) [Dihydrolipoyllysine-residue succinyltransferase] S-succinyldihydrolipoyllysine => Succinyl-CoA + Enzyme N6-(dihydrolipoyl)lysine. Succinyl-CoA + Enzyme N6-(dihydrolipoyl)lysine <=> CoA + [Dihydrolipoyllysine-residue succinyltransferase] S-succinyldihydrolipoyllysine (R02570, EC 2.3.1.61). Catalysed by multifunctional 2-oxoglutarate metabolism enzyme: Mycsm_04837.
(6) Enzyme N6-(dihydrolipoyl)lysine <=> Enzyme N6-(lipoyl)lysine. Enzyme N6-(dihydrolipoyl)lysine + NAD+ <=> Enzyme N6-(lipoyl)lysine + NADH + H+ (R07618, EC 1.8.1.4). Catalysed by dihydrolipoyl dehydrogenase: Mycsm_00516, Mycsm_01826, Mycsm_03597.
- Alternative to steps 4-5: 2-Oxoglutarate <=> Succinyl-CoA. 2 Reduced ferredoxin + Succinyl-CoA + CO2 + 2 H+ <=> 2 Oxidized ferredoxin + 2-Oxoglutarate + CoA (R01197, EC 1.2.7.11, 1.2.7.3). Catalysed by 2-oxoglutarate/2-oxoacid ferredoxin oxidoreductase subunit alpha: Mycsm_04224; 2-oxoglutarate/2-oxoacid ferredoxin oxidoreductase subunit beta: Mycsm_04223.
(7) Succinyl-CoA <=> Succinate. ATP + Succinate + CoA <=> ADP + Orthophosphate + Succinyl-CoA (R00405, EC 6.2.1.5). Catalysed by succinyl-CoA synthetase alpha subunit: Mycsm_05287; succinyl-CoA synthetase beta subunit: Mycsm_05288.
(8) Succinate <=> Fumarate. Quinone + Succinate <=> Hydroquinone + Fumarate (R02164, EC 1.3.5.1). Catalysed by succinate dehydrogenase flavoprotein subunit: Mycsm_00215, Mycsm_01203; succinate dehydrogenase iron-sulfur subunit: Mycsm_00214, Mycsm_01202; succinate dehydrogenase cytochrome b subunit: Mycsm_01205; succinate dehydrogenase membrane anchor subunit: Mycsm_01204.
(9) Fumarate <=> (S)-Malate. (S)-Malate <=> Fumarate + H2O (R01082, EC 4.2.1.2). Catalysed by fumarate hydratase, class II: Mycsm_05058.
(10) (S)-Malate <=> Oxaloacetate. (S)-Malate + NAD+ <=> Oxaloacetate + NADH + H+ (R00342, EC 1.1.1.37). Catalysed by malate dehydrogenase: Mycsm_04842. Alternatively: (S)-Malate + Quinone <=> Oxaloacetate + Hydroquinone (R00361, EC 1.1.5.4). Catalysed by malate dehydrogenase (quinone): Mycsm_02464.

De novo purine biosynthesis, PRPP + glutamine => IMP (module M00048, complete in this genome):
(1) 5-Phospho-alpha-D-ribose 1-diphosphate + L-Glutamine <=> 5-Phosphoribosylamine. 5-Phosphoribosylamine + Diphosphate + L-Glutamate <=> L-Glutamine + 5-Phospho-alpha-D-ribose 1-diphosphate + H2O (R01072, EC 2.4.2.14). Catalysed by amidophosphoribosyltransferase: Mycsm_05629.
(2) 5-Phosphoribosylamine <=> 5'-Phosphoribosylglycinamide. ATP + 5-Phosphoribosylamine + Glycine <=> ADP + Orthophosphate + 5'-Phosphoribosylglycinamide (R04144, EC 6.3.4.13). Catalysed by phosphoribosylamine---glycine ligase: Mycsm_05666.
(3) 5'-Phosphoribosylglycinamide <=> 5'-Phosphoribosyl-N-formylglycinamide. 10-Formyltetrahydrofolate + 5'-Phosphoribosylglycinamide <=> Tetrahydrofolate + 5'-Phosphoribosyl-N-formylglycinamide (R04325, EC 2.1.2.2). Catalysed by phosphoribosylglycinamide formyltransferase 1: Mycsm_05279. Alternatively: Formate + ATP + 5'-Phosphoribosylglycinamide <=> ADP + Orthophosphate + 5'-Phosphoribosyl-N-formylglycinamide (R06974, EC 6.3.1.21). Catalysed by phosphoribosylglycinamide formyltransferase 2: Mycsm_00408.
(4) 5'-Phosphoribosyl-N-formylglycinamide <=> 2-(Formamido)-N1-(5'-phosphoribosyl)acetamidine. ATP + 5'-Phosphoribosyl-N-formylglycinamide + L-Glutamine + H2O <=> ADP + Orthophosphate + 2-(Formamido)-N1-(5'-phosphoribosyl)acetamidine + L-Glutamate (R04463, EC 6.3.5.3). Catalysed by phosphoribosylformylglycinamidine synthase subunit PurS: Mycsm_05645; phosphoribosylformylglycinamidine synthase subunit PurQ / glutaminase: Mycsm_05644; phosphoribosylformylglycinamidine synthase subunit PurL: Mycsm_05636.
(5) 2-(Formamido)-N1-(5'-phosphoribosyl)acetamidine <=> Aminoimidazole ribotide. ATP + 2-(Formamido)-N1-(5'-phosphoribosyl)acetamidine <=> ADP + Orthophosphate + Aminoimidazole ribotide (R04208, EC 6.3.3.1). Catalysed by phosphoribosylformylglycinamidine cyclo-ligase: Mycsm_05626.
(6) Aminoimidazole ribotide <=> 5-Carboxyamino-1-(5-phospho-D-ribosyl)imidazole. ATP + Aminoimidazole ribotide + HCO3- <=> ADP + Orthophosphate + 5-Carboxyamino-1-(5-phospho-D-ribosyl)imidazole (R07404, EC 6.3.4.18). Catalysed by 5-(carboxyamino)imidazole ribonucleotide synthase: Mycsm_01346.
(7) 5-Carboxyamino-1-(5-phospho-D-ribosyl)imidazole <=> 1-(5-Phospho-D-ribosyl)-5-amino-4-imidazolecarboxylate (R07405, EC 5.4.99.18). Catalysed by 5-(carboxyamino)imidazole ribonucleotide mutase: Mycsm_01347.
(8) 1-(5-Phospho-D-ribosyl)-5-amino-4-imidazolecarboxylate <=> 1-(5'-Phosphoribosyl)-5-amino-4-(N-succinocarboxamide)-imidazole. ATP + 1-(5-Phospho-D-ribosyl)-5-amino-4-imidazolecarboxylate + L-Aspartate <=> ADP + Orthophosphate + 1-(5'-Phosphoribosyl)-5-amino-4-(N-succinocarboxamide)-imidazole (R04591, EC 6.3.2.6). Catalysed by phosphoribosylaminoimidazole-succinocarboxamide synthase: Mycsm_05654.
(9) 1-(5'-Phosphoribosyl)-5-amino-4-(N-succinocarboxamide)-imidazole <=> 1-(5'-Phosphoribosyl)-5-amino-4-imidazolecarboxamide. 1-(5'-Phosphoribosyl)-5-amino-4-(N-succinocarboxamide)-imidazole <=> Fumarate + 1-(5'-Phosphoribosyl)-5-amino-4-imidazolecarboxamide (R04559, EC 4.3.2.2). Catalysed by adenylosuccinate lyase: Mycsm_05660.
(10) 1-(5'-Phosphoribosyl)-5-amino-4-imidazolecarboxamide <=> 1-(5'-Phosphoribosyl)-5-formamido-4-imidazolecarboxamide. 10-Formyltetrahydrofolate + 1-(5'-Phosphoribosyl)-5-amino-4-imidazolecarboxamide <=> Tetrahydrofolate + 1-(5'-Phosphoribosyl)-5-formamido-4-imidazolecarboxamide (R04560, EC 2.1.2.3). Catalysed by phosphoribosylaminoimidazolecarboxamide formyltransferase / IMP cyclohydrolase: Mycsm_05278.
(11) 1-(5'-Phosphoribosyl)-5-formamido-4-imidazolecarboxamide <=> IMP. IMP + H2O <=> 1-(5'-Phosphoribosyl)-5-formamido-4-imidazolecarboxamide (R01127, EC 3.5.4.10). Catalysed by phosphoribosylaminoimidazolecarboxamide formyltransferase / IMP cyclohydrolase: Mycsm_05278.

Pentose phosphate pathway (Pentose phosphate cycle) (module M00004, complete in this genome):
(1) beta-D-Glucose 6-phosphate <=> D-Glucono-1,5-lactone 6-phosphate. beta-D-Glucose 6-phosphate + NADP+ <=> D-Glucono-1,5-lactone 6-phosphate + NADPH + H+ (R02736, EC 1.1.1.363, 1.1.1.49). Catalysed by glucose-6-phosphate 1-dehydrogenase: Mycsm_01015, Mycsm_02871. Alternatively: beta-D-Glucose 6-phosphate + NAD+ <=> D-Glucono-1,5-lactone 6-phosphate + NADH + H+ (R10907, EC 1.1.1.363). Catalysed by glucose-6-phosphate 1-dehydrogenase: Mycsm_01015, Mycsm_02871.
(2) D-Glucono-1,5-lactone 6-phosphate <=> 6-Phospho-D-gluconate. D-Glucono-1,5-lactone 6-phosphate + H2O <=> 6-Phospho-D-gluconate (R02035, EC 3.1.1.31). Catalysed by 6-phosphogluconolactonase: Mycsm_02869.
(3) 6-Phospho-D-gluconate <=> D-Ribulose 5-phosphate. 6-Phospho-D-gluconate + NADP+ <=> D-Ribulose 5-phosphate + CO2 + NADPH + H+ (R01528, EC 1.1.1.44). Catalysed by 6-phosphogluconate dehydrogenase: Mycsm_00003, Mycsm_03273. Alternatively: 6-Phospho-D-gluconate + NAD+ <=> D-Ribulose 5-phosphate + CO2 + NADH + H+ (R10221, EC 1.1.1.343). Catalysed by 6-phosphogluconate dehydrogenase: Mycsm_00003, Mycsm_03273.
(4) D-Ribulose 5-phosphate <=> D-Xylulose 5-phosphate (R01529, EC 5.1.3.1). Catalysed by ribulose-phosphate 3-epimerase: Mycsm_02840.
(5) From the product of step 3: D-Ribulose 5-phosphate <=> D-Ribose 5-phosphate. D-Ribose 5-phosphate <=> D-Ribulose 5-phosphate (R01056, EC 5.3.1.6). Catalysed by ribose 5-phosphate isomerase B: Mycsm_04271.
